One subsystem of iEcan (maureencarey/paradigm), a genome-scale metabolic model of an organism or community that the file does not name: 6 reactions.
The model file names no subsystems; reactions are grouped by the subsystem or pathway that their identifiers have in BiGG, VMH, KEGG or MetaCyc, so a group may be only a fragment of its pathway.

1. Metabolism (Formation/Degradation) of Leutyrtyr
   2 H2O + Leucyl-Tyrosyl-Tyrosine => L-Leucine + 2 L-Tyrosine  (cytoplasm)

2. Metabolism (Formation/Degradation) of IleAsnHis
   2 H2O + Isoleucyl-Asparaginyl-Histidine => L-Asparagine + L-Histidine + L-Isoleucine  (cytoplasm)

3. Metabolism (Formation/Degradation) of LeuLeuTrp
   2 H2O + Leucyl-Leucyl-Tryptophan => 2 L-Leucine + L-Tryptophan  (cytoplasm)

4. Metabolism (Formation/Degradation) of ValLeuPhe
   2 H2O + Valyl-Leucyl-Phenylalanine => L-Leucine + L-Phenylalanine + L-Valine  (cytoplasm)

5. Metabolism (Formation/Degradation) of IleArgIle
   2 H2O + Isoleucyl-Arginyl-Isoleucine => L-Arginine + 2 L-Isoleucine  (cytoplasm)

6. Metabolism (Formation/Degradation) of ValHisAsn
   2 H2O + Valyl-Histidyl-Asparagine => L-Asparagine + L-Histidine + L-Valine  (cytoplasm)

Subsystem: Peptide metabolism